Pathway: Biosynthesis of cofactors - Daphnia pulicaria
KEGG pathway dpz01240
Organism: Daphnia pulicaria (Eukaryotes > Animals > other Arthropods > Crustaceans)
Projected from a reference pathway through KEGG orthologs, so not all of it need apply to this organism.
Class: Pathway map

[Heme biosynthesis, animals and fungi, glycine => heme (module M00868, complete in this genome)]
Step 1: Glycine => 5-Aminolevulinate. Succinyl-CoA + Glycine <=> 5-Aminolevulinate + CoA + CO2 (R00830, EC 2.3.1.37). Catalysed by 5-aminolevulinate synthase: 124336987, 124336988.
Step 2: 5-Aminolevulinate => Porphobilinogen. 2 5-Aminolevulinate <=> Porphobilinogen + 2 H2O (R00036, EC 4.2.1.24). Catalysed by porphobilinogen synthase: 124312595.
Step 3: Porphobilinogen => Hydroxymethylbilane. 4 Porphobilinogen + H2O <=> Hydroxymethylbilane + 4 Ammonia (R00084, EC 2.5.1.61). Catalysed by hydroxymethylbilane synthase: l(3)02640 (124314173).
Step 4: Hydroxymethylbilane => Uroporphyrinogen III. Hydroxymethylbilane <=> Uroporphyrinogen III + H2O (R03165, EC 4.2.1.75). Catalysed by uroporphyrinogen-III synthase: 124327283.
Step 5: Uroporphyrinogen III => Coproporphyrinogen III. Uroporphyrinogen III <=> Coproporphyrinogen III + 4 CO2 (R03197, EC 4.1.1.37). Catalysed by uroporphyrinogen decarboxylase: Urod (124337522).
Step 6: Coproporphyrinogen III => Protoporphyrinogen IX. Coproporphyrinogen III + Oxygen <=> Protoporphyrinogen IX + 2 CO2 + 2 H2O (R03220, EC 1.3.3.3). Catalysed by coproporphyrinogen III oxidase: Coprox (124342426).
Step 7: Protoporphyrinogen IX => Protoporphyrin. Protoporphyrinogen IX + 3 Oxygen <=> Protoporphyrin + 3 Hydrogen peroxide (R03222, EC 1.3.3.4). Catalysed by protoporphyrinogen/coproporphyrinogen III oxidase: Ppox (124343664).
Step 8: Protoporphyrin => Heme. Protoporphyrin + Fe2+ <=> Heme + 2 H+ (R00310, EC 4.98.1.1). Catalysed by protoporphyrin/coproporphyrin ferrochelatase: FeCH (124341133).

[Ubiquinone biosynthesis, eukaryotes, 4-hydroxybenzoate + polyprenyl-PP => ubiquinone (module M00128, complete in this genome)]
Step 1: 4-Hydroxybenzoate + all-trans-Polyprenyl diphosphate => 4-Hydroxy-3-polyprenylbenzoate. all-trans-Polyprenyl diphosphate + 4-Hydroxybenzoate <=> 4-Hydroxy-3-polyprenylbenzoate + Diphosphate (R05000, EC 2.5.1.39). Catalysed by 4-hydroxybenzoate polyprenyltransferase: Coq2 (124320392).
Step 2: 4-Hydroxy-3-polyprenylbenzoate => 3,4-Dihydroxy-5-polyprenylbenzoate. 4-Hydroxy-3-polyprenylbenzoate + 2 Reduced [2Fe-2S] ferredoxin + Oxygen + 2 H+ <=> 3,4-Dihydroxy-5-polyprenylbenzoate + 2 Oxidized [2Fe-2S] ferredoxin + H2O (R08770, EC 1.14.15.45). Catalysed by 4-hydroxy-3-polyprenylbenzoate 5-hydroxylase / 2-methoxy-6-polyprenylphenol 4-hydroxylase: Coq6 (124338152).
Step 3: 3,4-Dihydroxy-5-polyprenylbenzoate => 3-Methoxy-4-hydroxy-5-polyprenylbenzoate. 3,4-Dihydroxy-5-polyprenylbenzoate + S-Adenosyl-L-methionine <=> 3-Methoxy-4-hydroxy-5-polyprenylbenzoate + S-Adenosyl-L-homocysteine (R08771, EC 2.1.1.114). Catalysed by polyprenyldihydroxybenzoate methyltransferase / 3-demethylubiquinol 3-O-methyltransferase: 124329374, 124329375.
Step 4: 3-Methoxy-4-hydroxy-5-polyprenylbenzoate => 2-Polyprenyl-6-methoxyphenol. 3-Methoxy-4-hydroxy-5-polyprenylbenzoate <=> 2-Polyprenyl-6-methoxyphenol + CO2 (R08772, EC 4.1.1.130). Catalysed by 4-hydroxy-3-methoxy-5-polyprenylbenzoate decarboxylase: Coq4 (124343317).
Step 5: 2-Polyprenyl-6-methoxyphenol => 2-Methoxy-6-all-trans-polyprenyl-1,4-benzoquinol. 2-Polyprenyl-6-methoxyphenol + 2 Reduced [2Fe-2S] ferredoxin + Oxygen + 2 H+ <=> 2-Methoxy-6-all-trans-polyprenyl-1,4-benzoquinol + 2 Oxidized [2Fe-2S] ferredoxin + H2O (R13426, EC 1.14.15.46). Catalysed by 4-hydroxy-3-polyprenylbenzoate 5-hydroxylase / 2-methoxy-6-polyprenylphenol 4-hydroxylase: Coq6.
Step 6: 2-Methoxy-6-all-trans-polyprenyl-1,4-benzoquinol => 5-Methoxy-2-methyl-3-(all-trans-polyprenyl)benzene-1,4-diol. S-Adenosyl-L-methionine + 2-Methoxy-6-all-trans-polyprenyl-1,4-benzoquinol <=> S-Adenosyl-L-homocysteine + 5-Methoxy-2-methyl-3-(all-trans-polyprenyl)benzene-1,4-diol (R09737, EC 2.1.1.201). Catalysed by 2-methoxy-6-polyprenyl-1,4-benzoquinol methylase: Coq5 (124341223).
Step 7: 5-Methoxy-2-methyl-3-(all-trans-polyprenyl)benzene-1,4-diol => 2-Polyprenyl-3-methyl-6-methoxy-1,4-benzoquinone. Reaction R13456. No gene is listed for this step.
Step 8: 2-Polyprenyl-3-methyl-6-methoxy-1,4-benzoquinone => 2-Polyprenyl-3-methyl-5-hydroxy-6-methoxy-1,4-benzoquinone. 2-Polyprenyl-3-methyl-6-methoxy-1,4-benzoquinone + NADH + Oxygen <=> 2-Polyprenyl-3-methyl-5-hydroxy-6-methoxy-1,4-benzoquinone + NAD+ + H2O (R13408, EC 1.14.13.253). Catalysed by 3-demethoxyubiquinone 3-hydroxylase (NADH): Coq7 (124329202).
Step 9: 2-Polyprenyl-3-methyl-5-hydroxy-6-methoxy-1,4-benzoquinone => Ubiquinone. 2-Polyprenyl-3-methyl-5-hydroxy-6-methoxy-1,4-benzoquinone + S-Adenosyl-L-methionine <=> Ubiquinone + S-Adenosyl-L-homocysteine (R08781, EC 2.1.1.64). Catalysed by polyprenyldihydroxybenzoate methyltransferase / 3-demethylubiquinol 3-O-methyltransferase: 124329374, 124329375.

[Adenine ribonucleotide biosynthesis, IMP => ADP,ATP (module M00049, complete in this genome)]
Step 1: IMP => N6-(1,2-Dicarboxyethyl)-AMP. GTP + IMP + L-Aspartate <=> GDP + Orthophosphate + N6-(1,2-Dicarboxyethyl)-AMP (R01135, EC 6.3.4.4). Catalysed by adenylosuccinate synthase: Adss (124342418).
Step 2: N6-(1,2-Dicarboxyethyl)-AMP => AMP. N6-(1,2-Dicarboxyethyl)-AMP <=> Fumarate + AMP (R01083, EC 4.3.2.2). Catalysed by adenylosuccinate lyase: Adsl (124349264).
Step 3: AMP => ADP. ATP + AMP <=> 2 ADP (R00127, EC 2.7.4.3). Catalysed by adenylate kinase: Ak2 (124311385), Ak1 (124352517); adenylate kinase: Ak6 (124338086). Alternatively: Nucleoside triphosphate + AMP <=> NDP + ADP (R00333, EC 2.7.4.10). Catalysed by nucleoside-triphosphate--adenylate kinase: Ak3 (124327295).
Step 4: ADP => ATP. ATP + NDP <=> ADP + Nucleoside triphosphate (R00331, EC 2.7.4.6). Catalysed by nucleoside-diphosphate kinase: 124328662, nmdyn-D6 (124335925), nmdyn-D7 (124337054), 124348390, 124349111, 124349112.

[Pyrimidine ribonucleotide biosynthesis, UMP => UDP/UTP,CDP/CTP (module M00052, complete in this genome)]
Step 1: UMP <=> UDP. ATP + UMP <=> ADP + UDP (R00158, EC 2.7.4.14). Catalysed by UMP-CMP kinase: Dak1 (124313346).
Step 2: UDP <=> UTP. ATP + UDP <=> ADP + UTP (R00156, EC 2.7.4.6). Catalysed by nucleoside-diphosphate kinase: 124328662, nmdyn-D6, nmdyn-D7, 124348390, 124349111, 124349112.
Step 3: UTP => CTP. ATP + UTP + Ammonia <=> ADP + Orthophosphate + CTP (R00571, EC 6.3.4.2). Catalysed by CTP synthase: Ctps (124337990). Alternatively: ATP + UTP + L-Glutamine + H2O <=> ADP + Orthophosphate + CTP + L-Glutamate (R00573, EC 6.3.4.2). Catalysed by CTP synthase: Ctps.
Step 4: CTP <=> CDP. ATP + CDP <=> ADP + CTP (R00570, EC 2.7.4.6). Catalysed by nucleoside-diphosphate kinase: 124328662, nmdyn-D6, nmdyn-D7, 124348390, 124349111, 124349112.

[Coenzyme A biosynthesis, pantothenate => CoA (module M00120, complete in this genome)]
Step 1: Pantothenate => D-4'-Phosphopantothenate. ATP + Pantothenate <=> ADP + D-4'-Phosphopantothenate (R03018, EC 2.7.1.33). Catalysed by type II pantothenate kinase: fbl (124348005).
Step 2: D-4'-Phosphopantothenate => (R)-4'-Phosphopantothenoyl-L-cysteine. ATP + D-4'-Phosphopantothenate + L-Cysteine <=> AMP + Diphosphate + (R)-4'-Phosphopantothenoyl-L-cysteine (R04230, EC 6.3.2.51). Catalysed by phosphopantothenate---cysteine ligase (ATP): Ppcs (124327237).
Step 3: (R)-4'-Phosphopantothenoyl-L-cysteine => Pantetheine 4'-phosphate. (R)-4'-Phosphopantothenoyl-L-cysteine <=> Pantetheine 4'-phosphate + CO2 (R03269, EC 4.1.1.36). Catalysed by phosphopantothenoylcysteine decarboxylase: Ppcdc (124327315).
Step 4: Pantetheine 4'-phosphate => Dephospho-CoA. ATP + Pantetheine 4'-phosphate <=> Diphosphate + Dephospho-CoA (R03035, EC 2.7.7.3). Catalysed by phosphopantetheine adenylyltransferase / dephospho-CoA kinase: Ppat-Dpck (124342673).
Step 5: Dephospho-CoA => CoA. ATP + Dephospho-CoA <=> ADP + CoA (R00130, EC 2.7.1.24). Catalysed by phosphopantetheine adenylyltransferase / dephospho-CoA kinase: Ppat-Dpck.

[Molybdenum cofactor biosynthesis, GTP => molybdenum cofactor (module M00880, complete in this genome)]
Step 1: GTP => (8S)-3',8-Cyclo-7,8-dihydroguanosine 5'-triphosphate. GTP + S-Adenosyl-L-methionine + Reduced acceptor <=> (8S)-3',8-Cyclo-7,8-dihydroguanosine 5'-triphosphate + 5'-Deoxyadenosine + L-Methionine + Acceptor (R09394, EC 4.1.99.22). Catalysed by GTP 3',8-cyclase / cyclic pyranopterin monophosphate synthase: 124346110.
Step 2: (8S)-3',8-Cyclo-7,8-dihydroguanosine 5'-triphosphate => Precursor Z. (8S)-3',8-Cyclo-7,8-dihydroguanosine 5'-triphosphate + H2O <=> Precursor Z + Diphosphate (R11372, EC 4.6.1.17). Catalysed by GTP 3',8-cyclase / cyclic pyranopterin monophosphate synthase: 124346110.
Step 3: Precursor Z => Molybdopterin. Precursor Z + 2 Thiocarboxy-[sulfur-carrier protein] <=> Molybdopterin + 2 Sulfur-carrier protein (R09395, EC 2.8.1.12). Catalysed by molybdopterin synthase catalytic subunit: 124337544.
Step 4: Molybdopterin => Adenylated molybdopterin. ATP + Molybdopterin <=> Diphosphate + Adenylated molybdopterin (R09726, EC 2.7.7.75). Catalysed by gephyrin: cin (124312092).
Step 5: Adenylated molybdopterin => Molybdoenzyme molybdenum cofactor. Adenylated molybdopterin + Molybdate <=> Molybdoenzyme molybdenum cofactor + AMP + H2O (R09735, EC 2.10.1.1). Catalysed by gephyrin: cin.

[C1-unit interconversion, eukaryotes (module M00141, complete in this genome)]
Step 1: Tetrahydrofolate => 5,10-Methylenetetrahydrofolate. 5,10-Methylenetetrahydrofolate + Glycine + H2O <=> Tetrahydrofolate + L-Serine (R00945, EC 2.1.2.1). Catalysed by glycine hydroxymethyltransferase: 124335854, Shmt (124338048).
Step 2: 5,10-Methylenetetrahydrofolate <=> 5,10-Methenyltetrahydrofolate. 5,10-Methylenetetrahydrofolate + NADP+ <=> 5,10-Methenyltetrahydrofolate + NADPH (R01220, EC 1.5.1.5). Catalysed by methylenetetrahydrofolate dehydrogenase (NADP+) / methenyltetrahydrofolate cyclohydrolase / formyltetrahydrofolate synthetase: pug (124343456).
Step 3: 5,10-Methenyltetrahydrofolate <=> 10-Formyltetrahydrofolate. 5,10-Methenyltetrahydrofolate + H2O <=> 10-Formyltetrahydrofolate + H+ (R01655, EC 3.5.4.9). Catalysed by methylenetetrahydrofolate dehydrogenase (NADP+) / methenyltetrahydrofolate cyclohydrolase / formyltetrahydrofolate synthetase: pug.
Step 4: 10-Formyltetrahydrofolate => Tetrahydrofolate. Tetrahydrofolate + Formate + ATP <=> ADP + Orthophosphate + 10-Formyltetrahydrofolate (R00943, EC 6.3.4.3). Catalysed by methylenetetrahydrofolate dehydrogenase (NADP+) / methenyltetrahydrofolate cyclohydrolase / formyltetrahydrofolate synthetase: pug.

[Lipoic acid biosynthesis, animals and bacteria, octanoyl-ACP => dihydrolipoyl-H => dihydrolipoyl-E2 (module M00883, complete in this genome)]
Step 1: Octanoyl-[acp] => [Glycine cleavage system H]-N6-octanoyl-L-lysine. Octanoyl-[acp] + Glycine cleavage system H <=> [Glycine cleavage system H]-N6-octanoyl-L-lysine + Acyl-carrier protein (R12428, EC 2.3.1.181). Catalysed by lipoyl(octanoyl) transferase 2: Lipt2 (124344433).
Step 2: [Glycine cleavage system H]-N6-octanoyl-L-lysine => Dihydrolipoylprotein. [Glycine cleavage system H]-N6-octanoyl-L-lysine + [Fe-S] cluster scaffold protein carrying a [4Fe-4S]2+ cluster + 2 S-Adenosyl-L-methionine + 2 Reduced [2Fe-2S] ferredoxin + 8 H+ <=> Dihydrolipoylprotein + [Fe-S] cluster scaffold protein + 2 Hydrogen sulfide + 4 Fe2+ + 2 L-Methionine + 2 5'-Deoxyadenosine + 2 Oxidized [2Fe-2S] ferredoxin (R12424, EC 2.8.1.8). Catalysed by lipoyl synthase: 124337646, 124338669.
Step 3: Dihydrolipoylprotein => Enzyme N6-(dihydrolipoyl)lysine. Dihydrolipoylprotein + Lipoyl-carrier protein E2 <=> Glycine cleavage system H + Enzyme N6-(dihydrolipoyl)lysine (R12432, EC 2.3.1.204). Catalysed by lipoyltransferase 1: Lipt1 (124329145).

[Glutathione biosynthesis, glutamate => glutathione (module M00118, complete in this genome)]
Step 1: L-Glutamate => gamma-L-Glutamyl-L-cysteine. ATP + L-Glutamate + L-Cysteine <=> ADP + Orthophosphate + gamma-L-Glutamyl-L-cysteine (R00894, EC 6.3.2.2). Catalysed by glutamate---cysteine ligase catalytic subunit: Gclc (124337595); glutamate---cysteine ligase regulatory subunit: Gclm (124349066).
Step 2: gamma-L-Glutamyl-L-cysteine => Glutathione. ATP + gamma-L-Glutamyl-L-cysteine + Glycine <=> ADP + Orthophosphate + Glutathione (R00497, EC 6.3.2.3). Catalysed by glutathione synthase: 124320345, 124344335.

[NAD biosynthesis, tryptophan => quinolinate => NAD (module M00912, partly present)]
Step 1: L-Tryptophan => L-Formylkynurenine. L-Tryptophan + Oxygen <=> L-Formylkynurenine (R00678, EC 1.13.11.11). Catalysed by tryptophan 2,3-dioxygenase: vermilion (124349257).
Step 2: L-Formylkynurenine => L-Kynurenine. L-Formylkynurenine + H2O <=> Formate + L-Kynurenine (R01959, EC 3.5.1.9). Catalysed by arylformamidase: 124311313.
Step 3: L-Kynurenine => 3-Hydroxy-L-kynurenine. L-Kynurenine + Oxygen + NADPH + H+ <=> 3-Hydroxy-L-kynurenine + NADP+ + H2O (R01960, EC 1.14.13.9). Catalysed by kynurenine 3-monooxygenase: cn (124343266).
Step 4: 3-Hydroxy-L-kynurenine => 3-Hydroxyanthranilate. 3-Hydroxy-L-kynurenine + H2O <=> 3-Hydroxyanthranilate + L-Alanine (R02668, EC 3.7.1.3). Catalysed by kynureninase: 124328921.
Step 5: 3-Hydroxyanthranilate => 2-Amino-3-carboxymuconate semialdehyde. 3-Hydroxyanthranilate + Oxygen <=> 2-Amino-3-carboxymuconate semialdehyde (R02665, EC 1.13.11.6). Catalysed by 3-hydroxyanthranilate 3,4-dioxygenase: 124316475.
Step 6: 2-Amino-3-carboxymuconate semialdehyde => Quinolinate. Quinolinate + H2O <=> 2-Amino-3-carboxymuconate semialdehyde (R04293). Non-enzymatic.
Step 7: Quinolinate => Nicotinate D-ribonucleotide. Reaction R03348. No gene is listed for this step.
Step 8: Nicotinate D-ribonucleotide => Deamino-NAD+. ATP + Nicotinate D-ribonucleotide <=> Diphosphate + Deamino-NAD+ (R03005, EC 2.7.7.1, 2.7.7.18). Catalysed by nicotinamide mononucleotide adenylyltransferase: Nmnat (124326484).
Step 9: Deamino-NAD+ => NAD+. ATP + Deamino-NAD+ + L-Glutamine + H2O <=> AMP + Diphosphate + NAD+ + L-Glutamate (R00257, EC 6.3.5.1). Catalysed by NAD+ synthase (glutamine-hydrolysing): Nadsyn (124342618).

[De novo pyrimidine biosynthesis, glutamine (+ PRPP) => UMP (module M00051, partly present)]
Step 1: L-Glutamine => Carbamoyl phosphate. 2 ATP + L-Glutamine + HCO3- + H2O <=> 2 ADP + Orthophosphate + L-Glutamate + Carbamoyl phosphate (R00575, EC 6.3.5.5). Catalysed by carbamoyl-phosphate synthase / aspartate carbamoyltransferase / dihydroorotase: rudimentary (124326971).
Step 2: Carbamoyl phosphate => N-Carbamoyl-L-aspartate. Carbamoyl phosphate + L-Aspartate <=> Orthophosphate + N-Carbamoyl-L-aspartate (R01397, EC 2.1.3.2). Catalysed by carbamoyl-phosphate synthase / aspartate carbamoyltransferase / dihydroorotase: rudimentary.
Step 3: N-Carbamoyl-L-aspartate => (S)-Dihydroorotate. (S)-Dihydroorotate + H2O <=> N-Carbamoyl-L-aspartate (R01993, EC 3.5.2.3). Catalysed by carbamoyl-phosphate synthase / aspartate carbamoyltransferase / dihydroorotase: rudimentary.
Step 4: (S)-Dihydroorotate => Orotate. (S)-Dihydroorotate + Quinone <=> Orotate + Hydroquinone (R01868, EC 1.3.5.2). Catalysed by dihydroorotate dehydrogenase: Dhod (124329341).
Step 5: Orotate + 5-Phospho-alpha-D-ribose 1-diphosphate => Orotidine 5'-phosphate. Orotidine 5'-phosphate + Diphosphate <=> Orotate + 5-Phospho-alpha-D-ribose 1-diphosphate (R01870, EC 2.4.2.10). Catalysed by uridine monophosphate synthetase: r-l (124312379).
Step 6: Orotidine 5'-phosphate => UMP. Orotidine 5'-phosphate <=> UMP + CO2 (R00965, EC 4.1.1.23). Catalysed by uridine monophosphate synthetase: r-l.

[Heme biosynthesis, bacteria, glutamyl-tRNA => coproporphyrin III => heme (module M00926, partly present)]
Step 1: L-Glutamyl-tRNA(Glu) => (S)-4-Amino-5-oxopentanoate. Reaction R04109. No gene is listed for this step.
Step 2: (S)-4-Amino-5-oxopentanoate => 5-Aminolevulinate. Reaction R02272. No gene is listed for this step.
Step 3: 5-Aminolevulinate => Porphobilinogen. Reaction R00036 (124312595), as in step 2 of module M00868.
Step 4: Porphobilinogen => Hydroxymethylbilane. Reaction R00084 (l(3)02640), as in step 3 of module M00868.
Step 5: Hydroxymethylbilane => Uroporphyrinogen III. Reaction R03165 (124327283), as in step 4 of module M00868.
Step 6: Uroporphyrinogen III => Coproporphyrinogen III. Reaction R03197 (Urod), as in step 5 of module M00868.
Step 7: Coproporphyrinogen III => Coproporphyrin III. Coproporphyrinogen III + 3 Oxygen <=> Coproporphyrin III + 3 Hydrogen peroxide (R04178, EC 1.3.3.15). Catalysed by protoporphyrinogen/coproporphyrinogen III oxidase: Ppox.
Step 8: Coproporphyrin III => Fe-coproporphyrin III. Fe-coproporphyrin III + 2 H+ <=> Coproporphyrin III + Fe2+ (R11329, EC 4.99.1.9). Catalysed by protoporphyrin/coproporphyrin ferrochelatase: FeCH.
Step 9: Fe-coproporphyrin III => Heme. Reaction R11522. No gene is listed for this step.

[Ascorbate biosynthesis, animals, glucose-1P => ascorbate (module M00129, partly present)]
Step 1: D-Glucose 1-phosphate => UDP-glucose. UTP + D-Glucose 1-phosphate <=> Diphosphate + UDP-glucose (R00289, EC 2.7.7.9). Catalysed by UTP--glucose-1-phosphate uridylyltransferase: UGP (124338633).
Step 2: UDP-glucose => UDP-glucuronate. UDP-glucose + H2O + 2 NAD+ <=> UDP-glucuronate + 2 NADH + 2 H+ (R00286, EC 1.1.1.22). Catalysed by UDPglucose 6-dehydrogenase: sgl (124328434).
Step 3: UDP-glucuronate => beta-D-Glucuronoside. Reaction R01383. No gene is listed for this step.
Step 4: beta-D-Glucuronoside => D-Glucuronate. H2O + beta-D-Glucuronoside <=> D-Glucuronate + Alcohol (R01478, EC 3.2.1.31). Catalysed by beta-glucuronidase: 124327506.
Step 5: D-Glucuronate => L-Gulonate. L-Gulonate + NADP+ <=> D-Glucuronate + NADPH + H+ (R01481, EC 1.1.1.2). Catalysed by alcohol dehydrogenase (NADP+): 124313211, 124343715, 124343716.
Step 6: L-Gulonate => L-Gulono-1,4-lactone. Reaction R02933. No gene is listed for this step.
Step 7: L-Gulono-1,4-lactone => Ascorbate. Reaction R03184 then R00647 or R10053. No gene is listed for this step.

[NAD biosynthesis, aspartate => quinolinate => NAD (module M00115, partly present)]
Step 1: L-Aspartate => Iminoaspartate. L-Aspartate + NAD+ <=> Iminoaspartate + NADH + H+ (R07410, EC 1.4.1.21). Catalysed by aspartate dehydrogenase: 124352536. Alternatively: L-Aspartate + NADP+ <=> Iminoaspartate + NADPH + H+ (R07407, EC 1.4.1.21). Catalysed by aspartate dehydrogenase: 124352536.
Step 2: Iminoaspartate => Quinolinate. Reaction R04292. No gene is listed for this step.
Step 3: Quinolinate => Nicotinate D-ribonucleotide. Reaction R03348. No gene is listed for this step.
Step 4: Nicotinate D-ribonucleotide => Deamino-NAD+. Reaction R03005 (Nmnat), as in step 8 of module M00912.
Step 5: Deamino-NAD+ => NAD+. Reaction R00257 (Nadsyn), as in step 9 of module M00912.

[Lipoic acid biosynthesis, plants and bacteria, octanoyl-ACP => dihydrolipoyl-E2/H (module M00881, partly present)]
Step 1: Octanoyl-[acp] => [Lipoyl-carrier protein E2]-N6-octanoyl-L-lysine. Octanoyl-[acp] + Lipoyl-carrier protein E2 <=> [Lipoyl-carrier protein E2]-N6-octanoyl-L-lysine + Acyl-carrier protein (R12427, EC 2.3.1.181). Catalysed by lipoyltransferase 1: Lipt1.
Step 2: [Lipoyl-carrier protein E2]-N6-octanoyl-L-lysine => Enzyme N6-(dihydrolipoyl)lysine. [Lipoyl-carrier protein E2]-N6-octanoyl-L-lysine + [Fe-S] cluster scaffold protein carrying a [4Fe-4S]2+ cluster + 2 S-Adenosyl-L-methionine + 2 Reduced [2Fe-2S] ferredoxin + 8 H+ <=> Enzyme N6-(dihydrolipoyl)lysine + [Fe-S] cluster scaffold protein + 2 Hydrogen sulfide + 4 Fe2+ + 2 L-Methionine + 2 5'-Deoxyadenosine + 2 Oxidized [2Fe-2S] ferredoxin (R12423, EC 2.8.1.8). Catalysed by lipoyl synthase: 124337646, 124338669.
Step 3: From the substrate of step 1: Octanoyl-[acp] => [Glycine cleavage system H]-N6-octanoyl-L-lysine. Reaction R12428 (Lipt2), as in step 1 of module M00883.
Step 4: [Glycine cleavage system H]-N6-octanoyl-L-lysine => Dihydrolipoylprotein. Reaction R12424 (124337646, 124338669), as in step 2 of module M00883.

[Further reactions]
* L-Glutamate => L-Glutamyl-tRNA(Glu). tRNA(Glu) + L-Glutamate + ATP <=> L-Glutamyl-tRNA(Glu) + Diphosphate + AMP (R05578, EC 6.1.1.17). Catalysed by glutamyl-tRNA synthetase: GluRS-m (124335931); bifunctional glutamyl/prolyl-tRNA synthetase: GluProRS (124343558).
* Malonyl-[acp] methyl ester => 3-Ketoglutaryl-[acp] methyl ester. Malonyl-[acp] methyl ester + Malonyl-[acyl-carrier protein] <=> 3-Ketoglutaryl-[acp] methyl ester + CO2 + Acyl-carrier protein (R10115, EC 2.3.1.179). Catalysed by 3-oxoacyl-[acyl-carrier-protein] synthase II: 124327588.
* Glutaryl-[acp] methyl ester => 3-Ketopimeloyl-[acp] methyl ester. Glutaryl-[acp] methyl ester + Malonyl-[acyl-carrier protein] <=> 3-Ketopimeloyl-[acp] methyl ester + CO2 + Acyl-carrier protein (R10119, EC 2.3.1.179). Catalysed by 3-oxoacyl-[acyl-carrier-protein] synthase II: 124327588.
* Riboflavin => FMN. ATP + Riboflavin <=> ADP + FMN (R00549, EC 2.7.1.26). Catalysed by riboflavin kinase: Rfk (124342126).
* FMN => FAD. ATP + FMN <=> Diphosphate + FAD (R00161, EC 2.7.7.2). Catalysed by FAD synthetase: 124311098.
* 5-Methoxy-2-methyl-3-(all-trans-polyprenyl)benzene-1,4-diol => 3-Demethylubiquinol. 5-Methoxy-2-methyl-3-(all-trans-polyprenyl)benzene-1,4-diol + Reduced acceptor + Oxygen <=> 3-Demethylubiquinol + Acceptor + H2O (R12067, EC 1.14.99.60). Catalysed by 3-demethoxyubiquinol 3-hydroxylase: Coq7.
* Cob(II)yrinate a,c diamide => Adenosyl cobyrinate a,c diamide. 2 ATP + 2 Cob(II)yrinate a,c diamide + [Reduced NADPH---hemoprotein reductase] <=> 2 Triphosphate + 2 Adenosyl cobyrinate a,c diamide + [Oxidized NADPH---hemoprotein reductase] (R12184, EC 2.5.1.17). Catalysed by cob(I)alamin adenosyltransferase: 124341140.
* D-Fructose 6-phosphate => D-Mannose 6-phosphate. D-Mannose 6-phosphate <=> D-Fructose 6-phosphate (R00772, EC 5.3.1.8). Catalysed by mannose-6-phosphate isomerase: Mpi (124312121).
* D-Mannose 6-phosphate <=> D-Mannose 1-phosphate (R01818, EC 5.4.2.8). Catalysed by phosphomannomutase: Pmm2 (124349946).
* D-Mannose 1-phosphate => GDP-mannose. GTP + D-Mannose 1-phosphate <=> Diphosphate + GDP-mannose (R00885, EC 2.7.7.13). Catalysed by mannose-1-phosphate guanylyltransferase: Gmppa (124329127), Gmppb (124344191).
* Dihydropteroate => Dihydrofolate. ATP + Dihydropteroate + L-Glutamate <=> ADP + Orthophosphate + Dihydrofolate (R02237, EC 6.3.2.17). Catalysed by folylpolyglutamate synthase: 124334364.
* Dihydrofolate <=> Tetrahydrofolate. Tetrahydrofolate + NAD+ <=> Dihydrofolate + NADH + H+ (R00936, EC 1.5.1.3). Catalysed by dihydrofolate reductase: 124311422, 124311427, 124343707.
* Dihydrofolate <=> Tetrahydrofolate. Tetrahydrofolate + NADP+ <=> Dihydrofolate + NADPH + H+ (R00939, EC 1.5.1.3). Catalysed by dihydrofolate reductase: 124311422, 124311427, 124343707.
* 2-Oxo-3-hydroxy-4-phosphobutanoate <=> O-Phospho-4-hydroxy-L-threonine. O-Phospho-4-hydroxy-L-threonine + 2-Oxoglutarate <=> 2-Oxo-3-hydroxy-4-phosphobutanoate + L-Glutamate (R05085, EC 2.6.1.52). Catalysed by phosphoserine aminotransferase: 124310847.
* Pyridoxine phosphate => Pyridoxal phosphate. Pyridoxine phosphate + Oxygen <=> Hydrogen peroxide + Pyridoxal phosphate (R00278, EC 1.4.3.5). Catalysed by pyridoxamine 5'-phosphate oxidase: 124349230.
* Thiamin monophosphate => Thiamine. Thiamin monophosphate + H2O <=> Thiamine + Orthophosphate (R02135, EC 3.1.3.1). Catalysed by alkaline phosphatase: 124313860, 124341012, 124351147.
* Thiamine => Thiamin diphosphate. ATP + Thiamine <=> AMP + Thiamin diphosphate (R00619, EC 2.7.6.2). Catalysed by thiamine pyrophosphokinase: 124311347.
* L-Valine <=> 3-Methyl-2-oxobutanoic acid. L-Valine + 2-Oxoglutarate <=> 3-Methyl-2-oxobutanoic acid + L-Glutamate (R01214, EC 2.6.1.42). Catalysed by branched-chain amino acid aminotransferase: 124351089.
* 3-Aminopropanal => beta-Alanine. 3-Aminopropanal + NAD+ + H2O <=> beta-Alanine + NADH + H+ (R00904, EC 1.2.1.3). Catalysed by aldehyde dehydrogenase (NAD+): 124326146, Aldh (124341025), 124348656, 124349347.
* 7,8-Dihydroneopterin 3'-triphosphate => 7,8-Dihydroneopterin. 7,8-Dihydroneopterin 3'-triphosphate + 3 H2O <=> 7,8-Dihydroneopterin + 3 Orthophosphate (R04620, EC 3.1.3.1). Catalysed by alkaline phosphatase: 124313860, 124341012, 124351147.
* Phylloquinol => Vitamin K1 epoxide. Gla protein + Vitamin K1 epoxide + H2O <=> Gla protein precursor + Phylloquinol + CO2 + Oxygen (R05144, EC 4.1.1.90). Catalysed by vitamin K-dependent gamma-carboxylase: 124349512.
* Vitamin K1 epoxide => Phylloquinone. Phylloquinone + Oxidized dithiothreitol + H2O <=> Vitamin K1 epoxide + Dithiothreitol (R03511, EC 1.17.4.4). Catalysed by vitamin-K-epoxide reductase (warfarin-sensitive): Vkor (124336485).
* Heme => Heme O. Heme + H2O + trans,trans-Farnesyl diphosphate <=> Heme O + Diphosphate (R07411, EC 2.5.1.141). Catalysed by heme o synthase: Cox10 (124341162).
* Heme O => Heme A. Heme O + H2O + 2 Acceptor <=> Heme A + 2 Reduced acceptor (R07412, EC 1.17.99.9). Catalysed by heme a synthase: 124312197.
* GTP => 7,8-Dihydroneopterin 3'-triphosphate. GTP + H2O <=> 7,8-Dihydroneopterin 3'-triphosphate + Formate (R00424, EC 3.5.4.16). Catalysed by GTP cyclohydrolase IA: Pu (124341298).
* 7,8-Dihydroneopterin 3'-triphosphate => 6-Pyruvoyltetrahydropterin. 7,8-Dihydroneopterin 3'-triphosphate <=> 6-Pyruvoyltetrahydropterin + Triphosphate (R04286, EC 4.2.3.12). Catalysed by 6-pyruvoyltetrahydropterin/6-carboxytetrahydropterin synthase: purple (124349601).
* 6-Pyruvoyltetrahydropterin => Tetrahydrobiopterin. Tetrahydrobiopterin + 2 NADP+ <=> 6-Pyruvoyltetrahydropterin + 2 NADPH + 2 H+ (R08208, EC 1.1.1.153). Catalysed by sepiapterin reductase: 124312166.
* Menaquinol => 2,3-Epoxymenaquinone. 2,3-Epoxymenaquinone + Gla protein + H2O <=> Menaquinol + Gla protein precursor + CO2 + Oxygen (R09991, EC 4.1.1.90). Catalysed by vitamin K-dependent gamma-carboxylase: 124349512.
* 2,3-Epoxymenaquinone => Menaquinone. 2,3-Epoxymenaquinone + Dithiothreitol <=> Menaquinone + Oxidized dithiothreitol + H2O (R09992, EC 1.17.4.4). Catalysed by vitamin-K-epoxide reductase (warfarin-sensitive): Vkor.
* NAD+ => NADP+. ATP + NAD+ <=> ADP + NADP+ (R00104, EC 2.7.1.23). Catalysed by NAD+ kinase: 124311160, Nadk2 (124342723).
* Dihydrofolate <=> Folate. Dihydrofolate + NAD+ <=> Folate + NADH + H+ (R02235, EC 1.5.1.3). Catalysed by dihydrofolate reductase: 124311422, 124311427, 124343707.
* Folate => Tetrahydrofolate. Tetrahydrofolate + 2 NAD+ <=> Folate + 2 NADH + 2 H+ (R00937, EC 1.5.1.3). Catalysed by dihydrofolate reductase: 124311422, 124311427, 124343707.
* Tetrahydrofolate <=> THF-L-glutamate. ATP + Tetrahydrofolate + L-Glutamate <=> ADP + Orthophosphate + THF-L-glutamate (R00942, EC 6.3.2.17). Catalysed by folylpolyglutamate synthase: 124334364.
* Folate => Tetrahydrofolate. Tetrahydrofolate + 2 NADP+ <=> Folate + 2 NADPH + 2 H+ (R00940, EC 1.5.1.3). Catalysed by dihydrofolate reductase: 124311422, 124311427, 124343707.
* Dihydrofolate <=> Folate. Dihydrofolate + NADP+ <=> Folate + NADPH + H+ (R02236, EC 1.5.1.3). Catalysed by dihydrofolate reductase: 124311422, 124311427, 124343707.
* Enzyme N6-(dihydrolipoyl)lysine <=> Enzyme N6-(lipoyl)lysine. Enzyme N6-(dihydrolipoyl)lysine + NAD+ <=> Enzyme N6-(lipoyl)lysine + NADH + H+ (R07618, EC 1.8.1.4). Catalysed by dihydrolipoyl dehydrogenase: 124312684.
* Pyridoxal <=> Pyridoxal phosphate. Pyridoxal phosphate + H2O <=> Pyridoxal + Orthophosphate (R00173, EC 3.1.3.74). Catalysed by pyridoxal phosphate phosphatase PHOSPHO2: 124327210.
* Pyridoxal <=> Pyridoxal phosphate. ATP + Pyridoxal <=> ADP + Pyridoxal phosphate (R00174, EC 2.7.1.35). Catalysed by pyridoxine kinase: 124320191.
* L-Methionine => S-Adenosyl-L-methionine. Orthophosphate + Diphosphate + S-Adenosyl-L-methionine <=> ATP + L-Methionine + H2O (R00177, EC 2.5.1.6). Catalysed by S-adenosylmethionine synthetase: Sam-S (124329134), 124344070.
* Nicotinate => Nicotinate D-ribonucleotide. Nicotinate D-ribonucleotide + Diphosphate + ADP + Orthophosphate <=> Nicotinate + 5-Phospho-alpha-D-ribose 1-diphosphate + ATP + H2O + H+ (R01724, EC 6.3.4.21). Catalysed by nicotinate phosphoribosyltransferase: Naprt (124314036).
* Cob(I)alamin => Cobamide coenzyme. ATP + Cob(I)alamin <=> Triphosphate + Cobamide coenzyme (R01492, EC 2.5.1.17). Catalysed by cob(I)alamin adenosyltransferase: 124341140.
* Pyridoxine <=> Pyridoxine phosphate. ATP + Pyridoxine <=> ADP + Pyridoxine phosphate (R01909, EC 2.7.1.35). Catalysed by pyridoxine kinase: 124320191.
* Pyridoxine <=> Pyridoxine phosphate. Pyridoxine + Orthophosphate <=> Pyridoxine phosphate + H2O (R01911, EC 3.1.3.74). Catalysed by pyridoxal phosphate phosphatase PHOSPHO2: 124327210.
* Retinol <=> Retinal. Retinol + NAD+ <=> Retinal + NADH + H+ (R02124, EC 1.1.1.105). Catalysed by all-trans-retinol dehydrogenase (NAD+): 124348462, 124348463, 124351151.
* 3-(4-Hydroxyphenyl)pyruvate => Homogentisate. 3-(4-Hydroxyphenyl)pyruvate + Oxygen <=> Homogentisate + CO2 (R02521, EC 1.13.11.27). Catalysed by 4-hydroxyphenylpyruvate dioxygenase: 124315382.
* L-Cysteine => [Enzyme]-S-sulfanylcysteine. [Enzyme]-cysteine + L-Cysteine <=> [Enzyme]-S-sulfanylcysteine + L-Alanine (R07460, EC 2.8.1.7). Catalysed by cysteine desulfurase: 124341082.
* Retinol <=> Retinal. Retinol + NADP+ <=> Retinal + NADPH + H+ (R08379, EC 1.1.1.300). Catalysed by retinol dehydrogenase 12: 124314185, 124314467, 124326389, 124328950, 124342759, 124344198.
* 7,8-Dihydrobiopterin => Tetrahydrobiopterin. Tetrahydrobiopterin + NADP+ <=> 7,8-Dihydrobiopterin + NADPH + H+ (R11765, EC 1.5.1.3). Catalysed by dihydrofolate reductase: 124311422, 124311427, 124343707.
* THF-polyglutamate <=> THF-polyglutamate. ATP + THF-polyglutamate(n) + L-Glutamate <=> ADP + Orthophosphate + THF-polyglutamate(n+1) (R04241, EC 6.3.2.17). Catalysed by folylpolyglutamate synthase: 124334364.
* THF-polyglutamate => Tetrahydrofolate. THF-polyglutamate + (n-1) H2O <=> Tetrahydrofolate + (n-1) L-Glutamate (R04242, EC 3.4.19.9). Catalysed by gamma-glutamyl hydrolase: 124315408, 124326485.

[Modules complete in this genome]
* Ubiquinone biosynthesis, eukaryotes, 4-hydroxybenzoate + polyprenyl-PP => ubiquinone (M00128)
* Adenine ribonucleotide biosynthesis, IMP => ADP,ATP (M00049)
* Pyrimidine ribonucleotide biosynthesis, UMP => UDP/UTP,CDP/CTP (M00052)
* C1-unit interconversion, eukaryotes (M00141)
* Glutathione biosynthesis, glutamate => glutathione (M00118)
* Coenzyme A biosynthesis, pantothenate => CoA (M00120)
* Heme biosynthesis, animals and fungi, glycine => heme (M00868)
* Tetrahydrobiopterin biosynthesis, GTP => BH4 (M00842)
* Lipoic acid biosynthesis, eukaryotes, octanoyl-ACP => dihydrolipoyl-H (M00882)
* Lipoic acid biosynthesis, animals and bacteria, octanoyl-ACP => dihydrolipoyl-H => dihydrolipoyl-E2 (M00883)
* Molybdenum cofactor biosynthesis, GTP => molybdenum cofactor (M00880)
